Peptidoglycan biosynthesis - Neisseria meningitidis H44/76 (serogroup B)
KEGG pathway nmh00550
Organism: Neisseria meningitidis H44/76 (serogroup B) (Prokaryotes > Bacteria > Betaproteobacteria > Neisseria)
The steps and any description are KEGG's general ones. This genome's genes are matched to them by orthology.
Class: Metabolism > Glycan biosynthesis and metabolism

Peptidoglycan is a macromolecule made of long aminosugar strands cross-linked by short peptides. It forms the cell wall in bacteria surrounding the cytoplasmic membrane. The glycan strands are typically comprised of repeating N-acetylglucosamine (GlcNAc) and N-acetylmuramic acid (MurNAc) disaccharides. Each MurNAc is linked to a peptide of three to five amino acid residues. Disaccharide subunits are first assembled on the cytoplasmic side of the bacterial membrane on a polyisoprenoid anchor (lipid I and II). Polymerization of disaccharide subunits by transglycosylases and cross-linking of glycan strands by transpeptidases occur on the other side of the membrane. Bacterial cell wall biosynthesis inhibitors form a major class of antibiotics.

Reactions
UDP-N-acetyl-alpha-D-glucosamine => UDP-N-acetyl-3-(1-carboxyvinyl)-D-glucosamine. Phosphoenolpyruvate + UDP-N-acetyl-alpha-D-glucosamine <=> UDP-N-acetyl-3-(1-carboxyvinyl)-D-glucosamine + Orthophosphate (R00660, EC 2.5.1.7). Catalysed by UDP-N-acetylglucosamine 1-carboxyvinyltransferase: murA (NMBH4476_0011).
UDP-N-acetyl-3-(1-carboxyvinyl)-D-glucosamine => UDP-N-acetylmuramate. UDP-N-acetylmuramate + NAD+ <=> UDP-N-acetyl-3-(1-carboxyvinyl)-D-glucosamine + NADH + H+ (R03191, EC 1.3.1.98). Catalysed by UDP-N-acetylmuramate dehydrogenase: murB (NMBH4476_1374).
UDP-N-acetylmuramate => UDP-N-acetylmuramoyl-L-alanine. ATP + UDP-N-acetylmuramate + L-Alanine <=> ADP + Orthophosphate + UDP-N-acetylmuramoyl-L-alanine (R03193, EC 6.3.2.8). Catalysed by UDP-N-acetylmuramate--alanine ligase: murC (NMBH4476_0417).
UDP-N-acetylmuramoyl-L-alanine => UDP-N-acetylmuramoyl-L-alanyl-D-glutamate. ATP + UDP-N-acetylmuramoyl-L-alanine + D-Glutamate <=> ADP + Orthophosphate + UDP-N-acetylmuramoyl-L-alanyl-D-glutamate (R02783, EC 6.3.2.9). Catalysed by UDP-N-acetylmuramoylalanine--D-glutamate ligase: murD (NMBH4476_0414).
UDP-N-acetylmuramoyl-L-alanyl-gamma-D-glutamyl-L-lysine + D-Alanyl-D-alanine => UDPMurNAc(oyl-L-Ala-D-gamma-Glu-L-Lys-D-Ala-D-Ala). ATP + UDP-N-acetylmuramoyl-L-alanyl-gamma-D-glutamyl-L-lysine + D-Alanyl-D-alanine <=> ADP + Orthophosphate + UDPMurNAc(oyl-L-Ala-D-gamma-Glu-L-Lys-D-Ala-D-Ala) (R04573, EC 6.3.2.10). Catalysed by UDP-N-acetylmuramoyl-tripeptide--D-alanyl-D-alanine ligase: NMBH4476_0410.
UDPMurNAc(oyl-L-Ala-D-gamma-Glu-L-Lys-D-Ala-D-Ala) + di-trans,poly-cis-Undecaprenyl phosphate => MurAc(oyl-L-Ala-D-gamma-Glu-L-Lys-D-Ala-D-Ala)-diphospho-undecaprenol. UDPMurNAc(oyl-L-Ala-D-gamma-Glu-L-Lys-D-Ala-D-Ala) + di-trans,poly-cis-Undecaprenyl phosphate <=> UMP + MurAc(oyl-L-Ala-D-gamma-Glu-L-Lys-D-Ala-D-Ala)-diphospho-undecaprenol (R05629, EC 2.7.8.13). Catalysed by phospho-N-acetylmuramoyl-pentapeptide-transferase: mraY (NMBH4476_0412).
MurAc(oyl-L-Ala-D-gamma-Glu-L-Lys-D-Ala-D-Ala)-diphospho-undecaprenol => Undecaprenyl-diphospho-N-acetylmuramoyl-(N-acetylglucosamine)-L-alanyl-gamma-D-glutamyl-L-lysyl-D-alanyl-D-alanine. MurAc(oyl-L-Ala-D-gamma-Glu-L-Lys-D-Ala-D-Ala)-diphospho-undecaprenol + UDP-N-acetyl-alpha-D-glucosamine <=> Undecaprenyl-diphospho-N-acetylmuramoyl-(N-acetylglucosamine)-L-alanyl-gamma-D-glutamyl-L-lysyl-D-alanyl-D-alanine + UDP (R05662, EC 2.4.1.227). Catalysed by UDP-N-acetylglucosamine--N-acetylmuramyl-(pentapeptide) pyrophosphoryl-undecaprenol N-acetylglucosamine transferase: murG (NMBH4476_0416).
UDP-N-acetylmuramoyl-L-alanyl-D-glutamate => UDP-N-acetylmuramoyl-L-alanyl-gamma-D-glutamyl-meso-2,6-diaminopimelate. ATP + UDP-N-acetylmuramoyl-L-alanyl-D-glutamate + meso-2,6-Diaminoheptanedioate <=> ADP + Orthophosphate + UDP-N-acetylmuramoyl-L-alanyl-gamma-D-glutamyl-meso-2,6-diaminopimelate (R02788, EC 6.3.2.13). Catalysed by UDP-N-acetylmuramoyl-L-alanyl-D-glutamate--2,6-diaminopimelate ligase: NMBH4476_0408.
UDP-N-acetylmuramoyl-L-alanyl-gamma-D-glutamyl-meso-2,6-diaminopimelate + D-Alanyl-D-alanine => UDP-N-acetylmuramoyl-L-alanyl-D-glutamyl-6-carboxy-L-lysyl-D-alanyl-D-alanine. ATP + UDP-N-acetylmuramoyl-L-alanyl-gamma-D-glutamyl-meso-2,6-diaminopimelate + D-Alanyl-D-alanine <=> ADP + Orthophosphate + UDP-N-acetylmuramoyl-L-alanyl-D-glutamyl-6-carboxy-L-lysyl-D-alanyl-D-alanine (R04617, EC 6.3.2.10). Catalysed by UDP-N-acetylmuramoyl-tripeptide--D-alanyl-D-alanine ligase: NMBH4476_0410.
UDP-N-acetylmuramoyl-L-alanyl-D-glutamyl-6-carboxy-L-lysyl-D-alanyl-D-alanine + di-trans,poly-cis-Undecaprenyl phosphate => Undecaprenyl-diphospho-N-acetylmuramoyl-L-alanyl-D-glutamyl-meso-2,6-diaminopimeloyl-D-alanyl-D-alanine. UDP-N-acetylmuramoyl-L-alanyl-D-glutamyl-6-carboxy-L-lysyl-D-alanyl-D-alanine + di-trans,poly-cis-Undecaprenyl phosphate <=> UMP + Undecaprenyl-diphospho-N-acetylmuramoyl-L-alanyl-D-glutamyl-meso-2,6-diaminopimeloyl-D-alanyl-D-alanine (R05630, EC 2.7.8.13). Catalysed by phospho-N-acetylmuramoyl-pentapeptide-transferase: mraY.
Undecaprenyl-diphospho-N-acetylmuramoyl-L-alanyl-D-glutamyl-meso-2,6-diaminopimeloyl-D-alanyl-D-alanine => Undecaprenyl-diphospho-N-acetylmuramoyl-(N-acetylglucosamine)-L-alanyl-D-glutamyl-meso-2,6-diaminopimeloyl-D-alanyl-D-alanine. Undecaprenyl-diphospho-N-acetylmuramoyl-L-alanyl-D-glutamyl-meso-2,6-diaminopimeloyl-D-alanyl-D-alanine + UDP-N-acetyl-alpha-D-glucosamine <=> Undecaprenyl-diphospho-N-acetylmuramoyl-(N-acetylglucosamine)-L-alanyl-D-glutamyl-meso-2,6-diaminopimeloyl-D-alanyl-D-alanine + UDP (R05032, EC 2.4.1.227). Catalysed by UDP-N-acetylglucosamine--N-acetylmuramyl-(pentapeptide) pyrophosphoryl-undecaprenol N-acetylglucosamine transferase: murG.
UDP-N-acetyl-3-(1-carboxyvinyl)-D-glucosamine => UDP-N-acetylmuramate. UDP-N-acetylmuramate + NADP+ <=> UDP-N-acetyl-3-(1-carboxyvinyl)-D-glucosamine + NADPH + H+ (R03192, EC 1.3.1.98). Catalysed by UDP-N-acetylmuramate dehydrogenase: murB.
D-Alanine <=> D-Alanyl-D-alanine. ATP + 2 D-Alanine <=> ADP + Orthophosphate + D-Alanyl-D-alanine (R01150, EC 6.3.2.4). Catalysed by D-alanine-D-alanine ligase: NMBH4476_0418.
trans,trans-Farnesyl diphosphate => di-trans,poly-cis-Undecaprenyl diphosphate. trans,trans-Farnesyl diphosphate + 8 Isopentenyl diphosphate <=> di-trans,poly-cis-Undecaprenyl diphosphate + 8 Diphosphate (R06447, EC 2.5.1.31). Catalysed by undecaprenyl diphosphate synthase: uppS (NMBH4476_0183).
di-trans,poly-cis-Undecaprenyl diphosphate => di-trans,poly-cis-Undecaprenyl phosphate. di-trans,poly-cis-Undecaprenyl diphosphate + H2O <=> di-trans,poly-cis-Undecaprenyl phosphate + Orthophosphate (R05627, EC 3.6.1.27). Catalysed by undecaprenyl-diphosphatase: uppP (NMBH4476_0400).

Other genes on the map
mtgA (NMBH4476_0353): monofunctional biosynthetic peptidoglycan transglycosylase [K03814; EC 2.4.99.28]
NMBH4476_1753: penicillin-binding protein 1A [K05366; EC 2.4.99.28, 3.4.16.4]
ftsW (NMBH4476_0415): cell division protein FtsW [K03588; EC 2.4.99.28]
NMBH4476_0407: penicillin-binding protein 2 [K03587; EC 3.4.16.4]
NMBH4476_1297: serine-type D-Ala-D-Ala carboxypeptidase [K07258; EC 3.4.16.4]
pbp3 (NMBH4476_1744): serine-type D-Ala-D-Ala carboxypeptidase [K07259; EC 3.4.16.4, 3.4.21.-]

Compounds on the reference map, across all species
UDP-N-acetyl-alpha-D-glucosamine; D-Alanine; trans,trans-Farnesyl diphosphate; UDP-N-acetylmuramoyl-L-alanyl-D-glutamate; D-Alanyl-D-alanine; UDP-N-acetylmuramate; UDP-N-acetylmuramoyl-L-alanine; di-trans,poly-cis-Undecaprenyl diphosphate; UDP-N-acetyl-3-(1-carboxyvinyl)-D-glucosamine; UDPMurNAc(oyl-L-Ala-D-gamma-Glu-L-Lys-D-Ala-D-Ala); MurAc(oyl-L-Ala-D-gamma-Glu-L-Lys-D-Ala-D-Ala)-diphospho-undecaprenol; UDP-N-acetylmuramoyl-L-alanyl-gamma-D-glutamyl-meso-2,6-diaminopimelate; UDP-N-acetylmuramoyl-L-alanyl-D-glutamyl-6-carboxy-L-lysyl-D-alanyl-D-alanine; UDP-N-acetylmuramoyl-L-alanyl-gamma-D-glutamyl-L-lysine; Undecaprenyl-diphospho-N-acetylmuramoyl-(N-acetylglucosamine)-L-alanyl-gamma-D-glutamyl-L-lysyl-D-alanyl-D-alanine; Undecaprenyl-diphospho-N-acetylmuramoyl-(N-acetylglucosamine)-L-alanyl-D-isoglutaminyl-L-lysyl-D-alanyl-D-alanine; Undecaprenyl-diphospho-N-acetylmuramoyl-(N-acetylglucosamine)-L-alanyl-D-isoglutaminyl-L-lysyl-(glycyl)5-D-alanyl-D-alanine; Crosslinked peptidoglycan; Undecaprenyl-diphospho-N-acetylmuramoyl-L-alanyl-D-glutamyl-meso-2,6-diaminopimeloyl-D-alanyl-D-alanine; Undecaprenyl-diphospho-N-acetylmuramoyl-(N-acetylglucosamine)-L-alanyl-D-glutamyl-meso-2,6-diaminopimeloyl-D-alanyl-D-alanine; Undecaprenyl-diphospho-N-acetylmuramoyl-(N-acetylglucosamine)-L-alanyl-D-isoglutaminyl-L-lysyl-(glycyl)-D-alanyl-D-alanine; Undecaprenyl-diphospho-N-acetylmuramoyl-(N-acetylglucosamine)-L-alanyl-D-isoglutaminyl-L-lysyl-(glycyl)3-D-alanyl-D-alanine; Undecaprenyl-diphospho-N-acetylmuramoyl-(N-acetylglucosamine)-L-alanyl-gamma-D-glutamyl-L-lysyl-(L-alanyl-L-alanyl)-D-alanyl-D-alanine; Undecaprenyl-diphospho-N-acetylmuramoyl-(N-acetylglucosamine)-L-alanyl-gamma-D-glutamyl-L-lysyl-(L-alanyl)-D-alanyl-D-alanine; di-trans,poly-cis-Undecaprenyl phosphate; di-trans,poly-cis-Undecaprenol; UDP-N-acetyl-alpha-D-muramoyl-L-alanyl-L-glutamate

Related pathways
D-Amino acid metabolism; Amino sugar and nucleotide sugar metabolism; Terpenoid backbone biosynthesis
